De Novo Triacylglycerol Biosynthesis TG(15:0/18:1(11Z)/18:2(9Z,12Z)) (SMP0017167, PW018042)

Organism: Homo sapiens
Category: Metabolic

Summary:
A triglyceride (TG, triacylglycerol, TAG, or triacylglyceride) is an ester derived from glycerol and three fatty acids. Triglycerides are the main constituents of body fat in humans and other animals, as well as vegetable fat. They are also present in the blood to enable the bidirectional transference of adipose fat and blood glucose from the liver, and are a major component of human skin oils. (Wikipedia) De novo biosynthesis of triglycerides is also known as the phosphatidic acid pathway, and it is mainly associated with the liver and adipose tissue. All membrane-localized enzymes are coloured dark green in the image. First, dihydroxyacetone phosphate (or glycerone phosphate) from glycolysis is used by the cytosolic enzyme glycerol-3-phosphate dehydrogenase [NAD(+)] to synthesize sn-glycerol 3-phosphate. Second, the mitochondrial outer membrane enzyme glycerol-3-phosphate acyltransferase esterifies an acyl-group to the sn-1 position of sn-glycerol 3-phosphate to form 1-acyl-sn-glycerol 3-phosphate (lysophosphatidic acid or LPA). The next three steps are localized to the endoplasmic reticulum membrane. The enzyme 1-acyl-sn-glycerol-3-phosphate acyltransferase converts LPA into phosphatidic acid (1,2-diacyl-sn-glycerol 3-phosphate) by esterifying an acyl-group to the sn-2 position of the glycerol backbone. Next, magnesium-dependent phosphatidate phosphatase catalyzes the conversion of phosphatidic acid into diacylglycerol. Last, the enzyme diacylglycerol O-acyltransferase synthesizes triacylglycerol from diacylglycerol and a fatty acyl-CoA.

Reactions:
1. NADH + Dihydroxyacetone phosphate + Hydrogen Ion => NAD + Glycerol 3-phosphate; enzyme: Glycerol-3-phosphate dehydrogenase [NAD(+)], cytoplasmic (GPD1)
2. Pentadecanoyl-CoA + Glycerol 3-phosphate => Coenzyme A + LPA(15:0/0:0); enzyme: Glycerol-3-phosphate acyltransferase 1, mitochondrial (GPAM)
3. LPA(15:0/0:0) + cis-Vaccenoyl-CoA => Coenzyme A + PA(15:0/18:1(11Z)); enzyme: 1-acyl-sn-glycerol-3-phosphate acyltransferase alpha (AGPAT1)
4. Water + PA(15:0/18:1(11Z)) => DG(15:0/18:1(11Z)/0:0) + Phosphate; enzyme: Phosphatidate phosphatase LPIN1 (LPIN1)
5. Linoleoyl-CoA + DG(15:0/18:1(11Z)/0:0) => Coenzyme A + TG(15:0/18:1(11Z)/18:2(9Z,12Z)); enzyme: Diacylglycerol O-acyltransferase 1 (DGAT1)

Linked pathways:
Glycolysis via Dihydroxyacetone phosphate

Proteins:
Glycerol-3-phosphate acyltransferase 1, mitochondrial (GPAM, Q9HCL2); Glycerol-3-phosphate dehydrogenase [NAD(+)], cytoplasmic (GPD1, P21695); 1-acyl-sn-glycerol-3-phosphate acyltransferase alpha (AGPAT1, Q99943); Diacylglycerol O-acyltransferase 1 (DGAT1, O75907); Phosphatidate phosphatase LPIN1 (LPIN1, Q14693)

Metabolites:
Coenzyme A; DG(15:0/18:1(11Z)/0:0); Dihydroxyacetone phosphate; Glycerol 3-phosphate; Hydrogen Ion; LPA(15:0/0:0); Linoleoyl-CoA; NAD; NADH; PA(15:0/18:1(11Z)); Pentadecanoyl-CoA; Phosphate; TG(15:0/18:1(11Z)/18:2(9Z,12Z)); Water; cis-Vaccenoyl-CoA

References:
PMID 18238778, PMID 21873652, PMID 16214399, PMID 8944226, PMID 24549054, PMID 7772607, PMID 14702039, PMID 17974005